# Nucleotide metabolism - Sulfurimonas sp. CVO
KEGG pathway sulc01232
Organism: Sulfurimonas sp. CVO (Prokaryotes > Bacteria > Campylobacterota > Sulfurimonas)
The steps and any description are KEGG's general ones. This genome's genes are matched to them by orthology.
Class: Pathway map

Deoxyribonucleotide biosynthesis, ADP/GDP/CDP/UDP => dATP/dGTP/dCTP/dUTP (module M00053, complete in this genome):
1) ADP => dADP. dADP + Thioredoxin disulfide + H2O <=> Thioredoxin + ADP (R02017, EC 1.17.4.1). Catalysed by ribonucleoside-diphosphate reductase alpha chain: CVO_09560; ribonucleoside-diphosphate reductase beta chain: CVO_09480.
2) dADP <=> dATP. ATP + dADP <=> ADP + dATP (R01137, EC 2.7.4.6). Catalysed by nucleoside-diphosphate kinase: CVO_01460.
3) New starting compound: GDP => dGDP. dGDP + Thioredoxin disulfide + H2O <=> GDP + Thioredoxin (R02019, EC 1.17.4.1). Catalysed by ribonucleoside-diphosphate reductase alpha chain: CVO_09560; ribonucleoside-diphosphate reductase beta chain: CVO_09480.
4) dGDP <=> dGTP. ATP + dGDP <=> ADP + dGTP (R01857, EC 2.7.4.6). Catalysed by nucleoside-diphosphate kinase: CVO_01460.
5) New starting compound: CDP => dCDP. dCDP + Thioredoxin disulfide + H2O <=> Thioredoxin + CDP (R02024, EC 1.17.4.1). Catalysed by ribonucleoside-diphosphate reductase alpha chain: CVO_09560; ribonucleoside-diphosphate reductase beta chain: CVO_09480.
6) dCDP <=> dCTP. ATP + dCDP <=> ADP + dCTP (R02326, EC 2.7.4.6). Catalysed by nucleoside-diphosphate kinase: CVO_01460.
7) New starting compound: UDP <=> dUDP. dUDP + Thioredoxin disulfide + H2O <=> Thioredoxin + UDP (R02018, EC 1.17.4.1). Catalysed by ribonucleoside-diphosphate reductase alpha chain: CVO_09560; ribonucleoside-diphosphate reductase beta chain: CVO_09480.
8) dUDP <=> dUTP. ATP + dUDP <=> ADP + dUTP (R02331, EC 2.7.4.6). Catalysed by nucleoside-diphosphate kinase: CVO_01460.

Guanine ribonucleotide biosynthesis, IMP => GDP,GTP (module M00050, complete in this genome):
1) IMP => Xanthosine 5'-phosphate. IMP + NAD+ + H2O <=> Xanthosine 5'-phosphate + NADH + H+ (R01130, EC 1.1.1.205). Catalysed by IMP dehydrogenase: guaB (CVO_06105).
2) Xanthosine 5'-phosphate => GMP. ATP + Xanthosine 5'-phosphate + Ammonia <=> AMP + Diphosphate + GMP (R01230, EC 6.3.5.2). Catalysed by GMP synthase (glutamine-hydrolysing): CVO_07655. Alternatively: ATP + Xanthosine 5'-phosphate + L-Glutamine + H2O <=> AMP + Diphosphate + GMP + L-Glutamate (R01231, EC 6.3.5.2). Catalysed by GMP synthase (glutamine-hydrolysing): CVO_07655.
3) GMP <=> GDP. ATP + GMP <=> ADP + GDP (R00332, EC 2.7.4.8). Catalysed by guanylate kinase: CVO_01350.
4) GDP <=> GTP. ATP + GDP <=> ADP + GTP (R00330, EC 2.7.4.6). Catalysed by nucleoside-diphosphate kinase: CVO_01460.

Pyrimidine ribonucleotide biosynthesis, UMP => UDP/UTP,CDP/CTP (module M00052, complete in this genome):
1) UMP <=> UDP. ATP + UMP <=> ADP + UDP (R00158, EC 2.7.4.22). Catalysed by uridylate kinase: CVO_06350.
2) UDP <=> UTP. ATP + UDP <=> ADP + UTP (R00156, EC 2.7.4.6). Catalysed by nucleoside-diphosphate kinase: CVO_01460.
3) UTP => CTP. ATP + UTP + Ammonia <=> ADP + Orthophosphate + CTP (R00571, EC 6.3.4.2). Catalysed by CTP synthase: CVO_09675. Alternatively: ATP + UTP + L-Glutamine + H2O <=> ADP + Orthophosphate + CTP + L-Glutamate (R00573, EC 6.3.4.2). Catalysed by CTP synthase: CVO_09675.
4) CTP <=> CDP. ATP + CDP <=> ADP + CTP (R00570, EC 2.7.4.6). Catalysed by nucleoside-diphosphate kinase: CVO_01460.

Adenine ribonucleotide biosynthesis, IMP => ADP,ATP (module M00049, complete in this genome):
1) IMP => N6-(1,2-Dicarboxyethyl)-AMP. GTP + IMP + L-Aspartate <=> GDP + Orthophosphate + N6-(1,2-Dicarboxyethyl)-AMP (R01135, EC 6.3.4.4). Catalysed by adenylosuccinate synthase: CVO_00550.
2) N6-(1,2-Dicarboxyethyl)-AMP => AMP. N6-(1,2-Dicarboxyethyl)-AMP <=> Fumarate + AMP (R01083, EC 4.3.2.2). Catalysed by adenylosuccinate lyase: CVO_09565.
3) AMP <=> ADP. ATP + AMP <=> 2 ADP (R00127, EC 2.7.4.3). Catalysed by adenylate kinase: CVO_04395, CVO_04400.
4) ADP <=> ATP. ATP + NDP <=> ADP + Nucleoside triphosphate (R00331, EC 2.7.4.6). Catalysed by nucleoside-diphosphate kinase: CVO_01460.

Pyrimidine deoxyribonucleotide biosynthesis, UDP => dTTP (module M00938, partly present):
1) UDP <=> dUDP. Reaction R02018 (CVO_09560, CVO_09480), as in step 7 of module M00053.
2) dUDP <=> dUTP. Reaction R02331 (CVO_01460), as in step 8 of module M00053.
3) dUTP => dUMP. Reaction R02100. No gene is listed for this step.
4) dUMP => dTMP. 5,10-Methylenetetrahydrofolate + dUMP + NADPH + H+ <=> Tetrahydrofolate + dTMP + NADP+ (R06613, EC 2.1.1.148). Catalysed by thymidylate synthase (FAD): CVO_09465.
5) dTMP => dTDP. ATP + dTMP <=> ADP + dTDP (R02094, EC 2.7.4.9). Catalysed by dTMP kinase: CVO_04750.
6) dTDP <=> dTTP. ATP + dTDP <=> ADP + dTTP (R02093, EC 2.7.4.6). Catalysed by nucleoside-diphosphate kinase: CVO_01460.

Adenine ribonucleotide degradation, AMP => Urate (module M00958, partly present):
1) AMP => IMP. Reaction R00181. No gene is listed for this step.
2) IMP => Inosine. IMP + H2O <=> Inosine + Orthophosphate (R01126, EC 3.1.3.5). Catalysed by 5'/3'-nucleotidase: surE (CVO_02280).
3) From the substrate of step 1: AMP => Adenosine. AMP + H2O <=> Adenosine + Orthophosphate (R00183, EC 3.1.3.5). Catalysed by 5'/3'-nucleotidase: surE.
4) Adenosine => Inosine. Adenosine + H2O <=> Inosine + Ammonia (R01560, EC 3.5.4.4). Catalysed by purine-nucleoside/S-methyl-5'-thioadenosine phosphorylase / adenosine deaminase: pgeF (CVO_07370).
5) Inosine <=> Hypoxanthine. Inosine + Orthophosphate <=> Hypoxanthine + alpha-D-Ribose 1-phosphate (R01863, EC 2.4.2.1). Catalysed by purine-nucleoside/S-methyl-5'-thioadenosine phosphorylase / adenosine deaminase: pgeF; purine/pyrimidine-nucleoside phosphorylase: CVO_09540.
6) Hypoxanthine => Xanthine. Reaction R01768 or R01769. No gene is listed for this step.
7) Xanthine => Urate. Reaction R02103 or R02107. No gene is listed for this step.

Guanine ribonucleotide degradation, GMP => Urate (module M00959, partly present):
1) GMP => Guanosine. GMP + H2O <=> Guanosine + Orthophosphate (R01227, EC 3.1.3.5). Catalysed by 5'/3'-nucleotidase: surE.
2) Guanosine <=> Guanine. Guanosine + Orthophosphate <=> Guanine + alpha-D-Ribose 1-phosphate (R02147, EC 2.4.2.1). Catalysed by purine-nucleoside/S-methyl-5'-thioadenosine phosphorylase / adenosine deaminase: pgeF; purine/pyrimidine-nucleoside phosphorylase: CVO_09540.
3) Guanine => Xanthine. Guanine + H2O <=> Xanthine + Ammonia (R01676, EC 3.5.4.3). Catalysed by guanine deaminase: CVO_01115.
4) Xanthine => Urate. Reaction R02103 or R02107. No gene is listed for this step.

Further reactions:
Adenine <=> AMP. AMP + Diphosphate <=> Adenine + 5-Phospho-alpha-D-ribose 1-diphosphate (R00190, EC 2.4.2.7). Catalysed by adenine phosphoribosyltransferase: CVO_04270.
dGTP => Deoxyguanosine. dGTP + H2O <=> Deoxyguanosine + Triphosphate (R01856, EC 3.1.5.1). Catalysed by dGTPase: CVO_06175, dgt (CVO_09450).
dGMP => Deoxyguanosine. dGMP + H2O <=> Deoxyguanosine + Orthophosphate (R01968, EC 3.1.3.5). Catalysed by 5'/3'-nucleotidase: surE.
Guanine => GMP. GMP + Diphosphate <=> Guanine + 5-Phospho-alpha-D-ribose 1-diphosphate (R01229, EC 2.4.2.22). Catalysed by xanthine phosphoribosyltransferase: CVO_07785.
dGMP <=> dGDP. ATP + dGMP <=> ADP + dGDP (R02090, EC 2.7.4.8). Catalysed by guanylate kinase: CVO_01350.
Uracil => UMP. UMP + Diphosphate <=> Uracil + 5-Phospho-alpha-D-ribose 1-diphosphate (R00966, EC 2.4.2.9). Catalysed by uracil phosphoribosyltransferase: upp (CVO_08795).
UMP => Uridine. UMP + H2O <=> Uridine + Orthophosphate (R00963, EC 3.1.3.5). Catalysed by 5'/3'-nucleotidase: surE.
Uridine <=> Uracil. Uridine + Orthophosphate <=> Uracil + alpha-D-Ribose 1-phosphate (R01876, EC 2.4.2.2). Catalysed by purine/pyrimidine-nucleoside phosphorylase: CVO_09540.
CMP => Cytidine. CMP + H2O <=> Cytidine + Orthophosphate (R00511, EC 3.1.3.5). Catalysed by 5'/3'-nucleotidase: surE.
Cytidine <=> Cytosine. Cytidine + Orthophosphate <=> Cytosine + alpha-D-Ribose 1-phosphate (R02296, EC 2.4.2.2). Catalysed by purine/pyrimidine-nucleoside phosphorylase: CVO_09540.
dCMP => dUMP. dCMP + H2O <=> dUMP + Ammonia (R01663, EC 3.5.4.12). Catalysed by dCMP deaminase: CVO_08840.
dUMP => dUDP. ATP + dUMP <=> ADP + dUDP (R02098, EC 2.7.4.9). Catalysed by dTMP kinase: CVO_04750.
dUMP => Deoxyuridine. dUMP + H2O <=> Deoxyuridine + Orthophosphate (R02102, EC 3.1.3.5). Catalysed by 5'/3'-nucleotidase: surE.
dCMP => Deoxycytidine. dCMP + H2O <=> Deoxycytidine + Orthophosphate (R01664, EC 3.1.3.5). Catalysed by 5'/3'-nucleotidase: surE.
dTMP => Thymidine. dTMP + H2O <=> Thymidine + Orthophosphate (R01569, EC 3.1.3.5). Catalysed by 5'/3'-nucleotidase: surE.
Thymidine <=> Thymine. Thymidine + Orthophosphate <=> Thymine + 2-Deoxy-D-ribose 1-phosphate (R01570, EC 2.4.2.2). Catalysed by purine/pyrimidine-nucleoside phosphorylase: CVO_09540.
dTTP => dTMP. dTTP + H2O <=> dTMP + Diphosphate (R11323, EC 3.6.1.-). Catalysed by nucleoside triphosphate pyrophosphatase: CVO_00825.
Adenosine <=> Adenine. Adenosine + Orthophosphate <=> Adenine + alpha-D-Ribose 1-phosphate (R01561, EC 2.4.2.1). Catalysed by purine-nucleoside/S-methyl-5'-thioadenosine phosphorylase / adenosine deaminase: pgeF; purine/pyrimidine-nucleoside phosphorylase: CVO_09540.
Xanthine => Xanthosine 5'-phosphate. Xanthosine 5'-phosphate + Diphosphate <=> Xanthine + 5-Phospho-alpha-D-ribose 1-diphosphate (R02142, EC 2.4.2.22). Catalysed by xanthine phosphoribosyltransferase: CVO_07785.
Xanthosine 5'-phosphate => Xanthosine. Xanthosine 5'-phosphate + H2O <=> Xanthosine + Orthophosphate (R02719, EC 3.1.3.5). Catalysed by 5'/3'-nucleotidase: surE.
Xanthosine <=> Xanthine. Xanthosine + Orthophosphate <=> Xanthine + alpha-D-Ribose 1-phosphate (R02297, EC 2.4.2.1). Catalysed by purine/pyrimidine-nucleoside phosphorylase: CVO_09540.
ATP => dATP. ATP + Formate <=> dATP + CO2 + H2O (R11634, EC 1.1.98.6). Catalysed by ribonucleoside-triphosphate reductase (formate): CVO_03775.
GTP => dGTP. GTP + Formate <=> dGTP + CO2 + H2O (R11633, EC 1.1.98.6). Catalysed by ribonucleoside-triphosphate reductase (formate): CVO_03775.
UTP => UMP. UTP + H2O <=> UMP + Diphosphate (R00662, EC 3.6.1.-). Catalysed by nucleoside triphosphate pyrophosphatase: CVO_00825; UTP pyrophosphatase: CVO_08870.
UTP => dUTP. UTP + Formate <=> dUTP + CO2 + H2O (R11635, EC 1.1.98.6). Catalysed by ribonucleoside-triphosphate reductase (formate): CVO_03775.
CTP => CMP. CTP + H2O <=> CMP + Diphosphate (R00515, EC 3.6.1.-). Catalysed by nucleoside triphosphate pyrophosphatase: CVO_00825.
CTP => dCTP. CTP + Formate <=> dCTP + CO2 + H2O (R11636, EC 1.1.98.6). Catalysed by ribonucleoside-triphosphate reductase (formate): CVO_03775.
XTP => Xanthosine 5'-phosphate. XTP + H2O <=> Xanthosine 5'-phosphate + Diphosphate (R02720, EC 3.6.1.66). Catalysed by XTP/dITP diphosphohydrolase: rdgB (CVO_00530).
dIDP <=> dITP. ATP + dIDP <=> ADP + dITP (R03530, EC 2.7.4.6). Catalysed by nucleoside-diphosphate kinase: CVO_01460.
dITP => 2'-Deoxyinosine 5'-phosphate. dITP + H2O <=> 2'-Deoxyinosine 5'-phosphate + Diphosphate (R03531, EC 3.6.1.66). Catalysed by XTP/dITP diphosphohydrolase: rdgB.
2'-Deoxyinosine 5'-phosphate => Deoxyinosine. 2'-Deoxyinosine 5'-phosphate + H2O <=> Deoxyinosine + Orthophosphate (R12958, EC 3.1.3.5). Catalysed by 5'/3'-nucleotidase: surE.
IDP <=> ITP. ATP + IDP <=> ADP + ITP (R00722, EC 2.7.4.6). Catalysed by nucleoside-diphosphate kinase: CVO_01460.
dAMP <=> dADP. ATP + dAMP <=> ADP + dADP (R01547, EC 2.7.4.3). Catalysed by adenylate kinase: CVO_04395, CVO_04400.
dAMP => Deoxyadenosine. dAMP + H2O <=> Deoxyadenosine + Orthophosphate (R02088, EC 3.1.3.5). Catalysed by 5'/3'-nucleotidase: surE.

Modules complete in this genome:
Adenine ribonucleotide biosynthesis, IMP => ADP,ATP (M00049)
Guanine ribonucleotide biosynthesis, IMP => GDP,GTP (M00050)
Pyrimidine ribonucleotide biosynthesis, UMP => UDP/UTP,CDP/CTP (M00052)
Deoxyribonucleotide biosynthesis, ADP/GDP/CDP/UDP => dATP/dGTP/dCTP/dUTP (M00053)
